Chlorocyclohexane and chlorobenzene degradation in Prevotella sp. CAG:520 (metagenomic species pangenome msp_0123)
Subsystem of Gut microbiome atlas model msp_0123, a genome-scale metabolic model of Prevotella sp. CAG:520 (metagenomic species pangenome msp_0123). It holds 4 reactions.
The model file names no subsystems; reactions are grouped by the subsystem or pathway that their identifiers have in BiGG, VMH, KEGG or MetaCyc, so a group may be only a fragment of its pathway.

1. 1,3,4,6-Tetrachloro-1,4-cyclohexadiene chlorohydrolase, EC 3.8.1.5
   H2O + 1,3,4,6-Tetrachloro-1,4-cyclohexadiene <=> H+ + Cl- + 2,4,5-Trichloro-2,5-cyclohexadiene-1-ol  (cytosol)

2. rxn03671, EC 3.8.1.5
   H2O + 2,4,5-Trichloro-2,5-cyclohexadiene-1-ol <=> H+ + Cl- + 2,5-Dichloro-2,5-cyclohexadiene-1,4-diol  (cytosol)

3. beta-hexachlorocyclohexane halidohydrolase, EC 3.8.1.5
   H2O + beta-BHC <=> H+ + Cl- + beta-2,3,4,5,6-Pentachlorocyclohexanol  (cytosol)

4. beta-2,3,4,5,6-Pentachlorocyclohexanol halidohydrolase, EC 3.8.1.5
   H2O + beta-2,3,4,5,6-Pentachlorocyclohexanol <=> H+ + Cl- + beta-2,3,5,6-Tetrachloro-1,4-cyclohexanediol  (cytosol)